lane122s000606_bin.3.o (franciscozorrilla/soil_auxo): Central Metabolism
Organism: an organism or community that the file does not name
6 reactions and 7 genes.
The model file names no subsystems; reactions are grouped by the subsystem or pathway that their identifiers have in BiGG, VMH, KEGG or MetaCyc, so a group may be only a fragment of its pathway.

1. 1,3-propanediol dehydrogenase, EC 1.1.1.202
   3-Hydroxypropanal + H+ + Nicotinamide adenine dinucleotide - reduced <=> 1,3-Propanediol + Nicotinamide adenine dinucleotide  (cytosol)
   Genes: k141_308543_flag_1_multi_2_0000_len_2565_1

2. Glycerol-3-phosphate dehydrogenase (FAD), EC 1.1.5.3, 1.1.99.5
   Flavin adenine dinucleotide oxidized + Glycerol 3-phosphate <=> Dihydroxyacetone phosphate + Flavin adenine dinucleotide reduced  (cytosol)
   Genes: k141_587079_flag_1_multi_1_0000_len_1726_2

3. Isobutyryl-CoA mutase, EC 5.4.99.13
   Butanoyl-CoA <=> Isobutyryl-CoA  (cytosol)
   Genes: k141_402928_flag_1_multi_4_0000_len_5350_4 and k141_457033_flag_0_multi_2_0000_len_3157_3

4. 3-oxoacid CoA-transferase (Succinyl-CoA: acetoacetate), EC 2.8.3.5
   Acetoacetate + Succinyl-CoA <=> Acetoacetyl-CoA + Succinate  (cytosol)

5. Fumarate reductase / succinate dehydrogenase (irreversible) (periplasmic, membrane potential dissipating)
   2 H+ [periplasm] + Menaquinone 8 [cytosol] + Succinate [cytosol] => Fumarate [cytosol] + 2 H+ [cytosol] + Menaquinol 8 [cytosol]
   Genes: k141_383810_flag_1_multi_3_0000_len_5350_3 and k141_383810_flag_1_multi_3_0000_len_5350_4

6. Pyruvate,phosphate dikinase., EC 2.7.9.1
   ATP + Phosphate + Pyruvate => AMP + H+ + Phosphoenolpyruvate + Diphosphate  (cytosol)
   Genes: k141_401485_flag_1_multi_2_0000_len_2674_1